Glutamate metabolism in an organism or community that the file does not name
Subsystem of completeGapfilledEcoliModel (Tjmoutinho/CANYUNs), a genome-scale metabolic model of an organism or community that the file does not name. It holds 7 reactions and 13 genes.
The model file names no subsystems; reactions are grouped by the subsystem or pathway that their identifiers have in BiGG, VMH, KEGG or MetaCyc, so a group may be only a fragment of its pathway.

1. Glutaminase (GLUNpp), EC 1.4.1.13, 1.4.7.1, 3.5.1.2
   L-Glutamine + H2O => L-Glutamate + Ammonium  (periplasm)
   Genes: fig_511145_12_peg_3051_b2957_VBIEscCol129921_3051_

2. Glutamine synthetase (GLNS), EC 6.3.1.2
   ATP + L-Glutamate + Ammonium => ADP + L-Glutamine + H+ + Phosphate  (cytosol)
   Genes: fig_511145_12_peg_1352_b1297_VBIEscCol129921_1352_ or fig_511145_12_peg_3982_b3870_VBIEscCol129921_3982_

3. Glutaminase (GLUN), EC 1.4.1.13, 1.4.7.1, 3.5.1.2
   L-Glutamine + H2O => L-Glutamate + Ammonium  (cytosol)
   Genes: fig_511145_12_peg_1593_b1524_VBIEscCol129921_1593_ or fig_511145_12_peg_1889_b1812_VBIEscCol129921_1889_ or fig_511145_12_peg_3051_b2957_VBIEscCol129921_3051_ or fig_511145_12_peg_506_b0485_VBIEscCol129921_0506_

4. Glutamate Decarboxylase (GLUDC), EC 4.1.1.15
   L-Glutamate + H+ => 4-Aminobutanoate + CO2  (cytosol)
   Genes: fig_511145_12_peg_1560_b1493_VBIEscCol129921_1560_ or fig_511145_12_peg_3626_b3517_VBIEscCol129921_3626_

5. Glutamate dehydrogenase  NAD (GLUDxi), EC 1.4.1.2, 1.4.1.3, 1.4.1.4
   L-Glutamate + H2O + NAD+ => 2-Oxoglutarate + H+ + NADH + Ammonium  (cytosol)
   Genes: fig_511145_12_peg_1834_b1761_VBIEscCol129921_1834_

6. Glutamate dehydrogenase (NADP) (GLUDy), EC 1.4.1.13, 1.4.1.3, 1.4.1.4
   L-Glutamate + H2O + NADP+ <=> 2-Oxoglutarate + H+ + NADPH + Ammonium  (cytosol)
   Genes: fig_511145_12_peg_1834_b1761_VBIEscCol129921_1834_

7. Glutamate synthase (NADPH) (GLUSy), EC 1.4.1.13
   2-Oxoglutarate + L-Glutamine + H+ + NADPH => 2 L-Glutamate + NADP+  (cytosol)
   Genes: fig_511145_12_peg_2562_b2468_VBIEscCol129921_2562_ or fig_511145_12_peg_2971_b2878_VBIEscCol129921_2971_ or fig_511145_12_peg_3308_b3213_VBIEscCol129921_3308_ or (fig_511145_12_peg_3307_b3212_VBIEscCol129921_3307_ and fig_511145_12_peg_3308_b3213_VBIEscCol129921_3308_)

Genes: fig_511145_12_peg_1352_b1297_VBIEscCol129921_1352_, fig_511145_12_peg_3982_b3870_VBIEscCol129921_3982_, fig_511145_12_peg_1560_b1493_VBIEscCol129921_1560_, fig_511145_12_peg_3626_b3517_VBIEscCol129921_3626_, fig_511145_12_peg_1834_b1761_VBIEscCol129921_1834_, fig_511145_12_peg_1593_b1524_VBIEscCol129921_1593_, fig_511145_12_peg_1889_b1812_VBIEscCol129921_1889_, fig_511145_12_peg_3051_b2957_VBIEscCol129921_3051_, fig_511145_12_peg_506_b0485_VBIEscCol129921_0506_, fig_511145_12_peg_2562_b2468_VBIEscCol129921_2562_, fig_511145_12_peg_2971_b2878_VBIEscCol129921_2971_, fig_511145_12_peg_3308_b3213_VBIEscCol129921_3308_, fig_511145_12_peg_3307_b3212_VBIEscCol129921_3307_